Steroid hormone biosynthesis in Negativibacillus massiliensis (metagenomic species pangenome msp_0203)
Subsystem of Gut microbiome atlas model msp_0203, a genome-scale metabolic model of Negativibacillus massiliensis (metagenomic species pangenome msp_0203). It holds 5 reactions.
The model file names no subsystems; reactions are grouped by the subsystem or pathway that their identifiers have in BiGG, VMH, KEGG or MetaCyc, so a group may be only a fragment of its pathway.

reaction | equation | compartment | EC | gene rule | PMID
Estrone 3-sulfate sulfohydrolase | H2O + Estrone 3-sulfate => Sulfate + H+ + Estrone | cytosol | 3.1.6.1 | - | -
Cortolone:NAD+ oxidoreductase | NADH + H+ + Urocortisone => NAD + Cortolone | cytosol | 1.1.1.53 | - | -
Cortol:NAD+ oxidoreductase | NADH + H+ + Urocortisol => NAD + Cortol | cytosol | 1.1.1.53 | - | -
3alpha,20alpha,21-Trihydroxy-5beta-pregnane-11-one:NAD+ | NADH + H+ + 5beta-Pregnane-3alpha,21-diol-11,20-dione => NAD + 3alpha,20alpha,21-Trihydroxy-5beta-pregnane-11-one | cytosol | 1.1.1.53 | - | -
Pregnanediol:NAD+ oxidoreductase | NADH + H+ + 3alpha-Hydroxy-5beta-pregnane-20-one => NAD + Diol | cytosol | 1.1.1.53 | - | -